Drug metabolism - other enzymes in Porphyromonas gingivalis 381
Subsystem of 1403335.5 (emmamglass/PATHGENN), a genome-scale metabolic model of Porphyromonas gingivalis 381. It holds 9 reactions and 10 genes.
The model file names no subsystems; reactions are grouped by the subsystem or pathway that their identifiers have in BiGG, VMH, KEGG or MetaCyc, so a group may be only a fragment of its pathway.
Identifiers like pgi:PG_1371 are KEGG genes, often of other species, which seem to stand in for this genome's matching genes.

1. 5-fluorouridine:phosphate alpha-D-ribosyltransferase, EC 2.4.2.3
   Ribose 1-phosphate + 5-FU -> 5-Fluorouridine + Phosphate  (cytosol)
   Genes: pgi:PG_1371

2. ATP:5-fluorouridine 5'-phosphotransferase, EC 2.7.1.48
   ATP + 5-Fluorouridine <-> 5-Fluorouridine monophosphate + ADP + H+  (cytosol)
   Genes: pgi:PG_1781 or pgn:PGN_0375

3. 5'-deoxy-5-fluorocytidine aminohydrolase, EC 3.5.4.5
   5'-Deoxy-5-fluorocytidine + H2O + H+ <-> Doxifluridine + NH3  (cytosol)
   Genes: pgi:PG_0030

4. 6-Methylthiopurine 5'-Monophosphate Ribonucleotide:Diphosphate Phospho-D-Ribosyltransferase, EC 2.4.2.8
   6-Methylmercaptopurine + PRPP <-> 6-Methylthioinosine-5'-monophosphate + PPi + H+  (cytosol)
   Genes: pgi:PG_0792

5. 6-Thioinosine 5'-Monophosphate:Diphosphate Phospho-D-Ribosyltransferase, EC 2.4.2.8
   Mercaptopurine + PRPP <-> 6-Thioinosine 5'-monophosphate + PPi + H+  (cytosol)
   Genes: pgi:PG_0792

6. 6-thioinosine 5'-monophosphate:NAD+ oxidoreductase, EC 1.1.1.205
   6-Thioinosine 5'-monophosphate + H2O + NAD <-> 6-Thioxanthine 5'-monophosphate + NADH + H+  (cytosol)
   Genes: tko:TK0194 or pgi:PG_0523 or mig:Metig_1011

7. 6-Thioxanthine 5'-Monophosphate:L-Glutamine Amido-Ligase (Amp-Forming), EC 6.3.5.2
   6-Thioxanthine 5'-monophosphate + H2O + ATP + L-Glutamine <-> 6-Thioguanosine monophosphate + PPi + AMP + L-Glutamate + 3 H+  (cytosol)
   Genes: pgn:PGN_0635

8. 6-Thioguanosine Monophosphate:Diphosphate Phospho-D-Ribosyltransferase, EC 2.4.2.8
   Thioguanine + PRPP <-> PPi + H+ + 6-Thioguanosine monophosphate  (cytosol)
   Genes: pgi:PG_0792

9. ATP:5-fluorodeoxyuridine 5'-phosphotransferase, EC 2.7.1.21
   Floxuridine + ATP <-> 5-Fluorodeoxyuridine monophosphate + ADP + H+  (cytosol)
   Genes: pgn:PGN_1022